Cardiolipin Biosynthesis CL(22:6(4Z,7Z,10Z,13Z,16Z,19Z)/20:2(11Z,14Z)/18:1(9Z)/22:5(4Z,7Z,10Z,13Z,16Z)) (SMP0247815)

Organism: Homo sapiens
Category: Metabolite Pathway / Metabolic

Summary:
Cardiolipin (CL) is an important component of the inner mitochondrial membrane where it constitutes about 20% of the total lipid composition. It is essential for the optimal function of numerous enzymes that are involved in mitochondrial energy metabolism (Wikipedia). Cardiolipin biosynthesis occurs mainly in the mitochondria, but there also exists an alternative synthesis route for CDP-diacylglycerol that takes place in the endoplasmic reticulum. This second route may supplement this pathway. All membrane-localized enzymes are coloured dark green in the image. First, dihydroxyacetone phosphate (or glycerone phosphate) from glycolysis is used by the cytosolic enzyme glycerol-3-phosphate dehydrogenase [NAD(+)] to synthesize sn-glycerol 3-phosphate. Second, the mitochondrial outer membrane enzyme glycerol-3-phosphate acyltransferase esterifies an acyl-group to the sn-1 position of sn-glycerol 3-phosphate to form 1-acyl-sn-glycerol 3-phosphate (lysophosphatidic acid or LPA). Third, the enzyme 1-acyl-sn-glycerol-3-phosphate acyltransferase converts LPA into phosphatidic acid (PA or 1,2-diacyl-sn-glycerol 3-phosphate) by esterifying an acyl-group to the sn-2 position of the glycerol backbone. PA is then transferred to the inner mitochondrial membrane to continue cardiolipin synthesis. Fourth, magnesium-dependent phosphatidate cytidylyltransferase catalyzes the conversion of PA into CDP-diacylglycerol. Fifth, CDP-diacylglycerol--glycerol-3-phosphate 3-phosphatidyltransferase synthesizes phosphatidylglycerophosphate (PGP). Sixth, phosphatidylglycerophosphatase and protein-tyrosine phosphatase dephosphorylates PGP to form phosphatidylglycerol (PG). Last, cardiolipin synthase catalyzes the synthesis of cardiolipin by transferring a phosphatidyl group from a second CDP-diacylglycerol to PG. It requires a divalent metal cation cofactor.

Proteins:
Glycerol-3-phosphate dehydrogenase [NAD(+)], cytoplasmic (GPD1, P21695); 1-Acyl-sn-glycerol-3-phosphate acyltransferase epsilon (AGPAT5, Q9NUQ2); Phosphatidate cytidylyltransferase 2 (CDS2, O95674); CDP-diacylglycerol--glycerol-3-phosphate 3-phosphatidyltransferase, mitochondrial (PGS1, Q32NB8); Phosphatidylglycerophosphatase and protein-tyrosine phosphatase 1 (PTPMT1, Q8WUK0); Cardiolipin synthase (CRLS1, Q9UJA2); Glycerol-3-phosphate acyltransferase

Genes in the diagram:
GPAM

Metabolites:
CDP-DG(18:1(9Z)/22:5(4Z,7Z,10Z,13Z,16Z)); CDP-DG(22:6(4Z,7Z,10Z,13Z,16Z,19Z)/20:2(11Z,14Z)); Coenzyme A; Cytidine monophosphate; Cytidine triphosphate; Dihydroxyacetone phosphate; Docosahexaenoyl-CoA; Eicosadienoyl-CoA; Glycerol 3-phosphate; Hydrogen Ion; LysoPA(22:6(4Z,7Z,10Z,13Z,16Z,19Z)/0:0); NAD; NADH; PA(22:6(4Z,7Z,10Z,13Z,16Z,19Z)/20:2(11Z,14Z)); PG(16:0/16:0); PGP(22:6(4Z,7Z,10Z,13Z,16Z,19Z)/20:2(11Z,14Z)); Phosphate; Pyrophosphate; Water

Reactions among these elements:
1. Dihydroxyacetone phosphate + NADH => Glycerol 3-phosphate + NAD; enzyme: Glycerol-3-phosphate dehydrogenase [NAD(+)], cytoplasmic (GPD1)
2. Docosahexaenoyl-CoA + Glycerol 3-phosphate => Coenzyme A + LysoPA(22:6(4Z,7Z,10Z,13Z,16Z,19Z)/0:0); enzyme: Glycerol-3-phosphate acyltransferase (GPAM)
3. LysoPA(22:6(4Z,7Z,10Z,13Z,16Z,19Z)/0:0) + Eicosadienoyl-CoA => PA(22:6(4Z,7Z,10Z,13Z,16Z,19Z)/20:2(11Z,14Z)) + Coenzyme A; enzyme: 1-Acyl-sn-glycerol-3-phosphate acyltransferase epsilon (AGPAT5)
4. Cytidine triphosphate + PA(22:6(4Z,7Z,10Z,13Z,16Z,19Z)/20:2(11Z,14Z)) => Pyrophosphate + CDP-DG(22:6(4Z,7Z,10Z,13Z,16Z,19Z)/20:2(11Z,14Z)); enzyme: Phosphatidate cytidylyltransferase 2 (CDS2)
5. CDP-DG(22:6(4Z,7Z,10Z,13Z,16Z,19Z)/20:2(11Z,14Z)) + Glycerol 3-phosphate => PGP(22:6(4Z,7Z,10Z,13Z,16Z,19Z)/20:2(11Z,14Z)) + Cytidine monophosphate; enzyme: CDP-diacylglycerol--glycerol-3-phosphate 3-phosphatidyltransferase, mitochondrial (PGS1)

References:
PMID 16678169, PMID 21173190, PMID 22409430, PMID 18238778, PMID 16460752, PMID 24549054, PMID 7772607, PMID 14702039, PMID 17974005